One subsystem of Model Exported from COBRA Toolbox (emilpaulitz/PCM), a genome-scale metabolic model of Arabidopsis thaliana: 12 reactions and 1 gene.

1. sucrose glucohydrolase, EC 3.2.1.10, 3.2.1.20, 3.2.1.26, 3.2.1.48
   H2O, water + Sucrose + 0.306794 prot_standard => Glucose + D-Fructose  (chloroplast)
   Note: Evidence and GPR from Uniprot or BRENDA

2. galactosylglycerol galactohydrolase, EC 3.2.1.22
   H2O, water + 3-beta-D-Galactosyl-sn-glycerol + 0.306794 prot_standard => Glycerol + D-Galactose  (chloroplast)
   Note: Evidence and GPR from Uniprot or BRENDA

3. D-galactose 1-epimerase;, EC 5.1.3.3
   D-Galactose + 0.306794 prot_standard => alpha-D-Galactose  (chloroplast)
   Note: Unclear enzyme, but required to connect metabolism

4. ATP:alpha-D-galactose 1-phosphotransferase, EC 2.7.1.6
   Adenosine 5-triphosphate + H+, proton + alpha-D-Galactose + 0.306794 prot_standard => Adenosine 5-diphosphate + alpha-D-Galactose 1-phosphate  (chloroplast)
   Note: Evidence and GPR from Uniprot or BRENDA

5. ATP:alpha-D-galactose 1-phosphotransferase (reversible), EC 2.7.1.6
   Adenosine 5-diphosphate + alpha-D-Galactose 1-phosphate + 0.306794 prot_standard => Adenosine 5-triphosphate + H+, proton + alpha-D-Galactose  (chloroplast)
   Note: Evidence and GPR from Uniprot or BRENDA

6. UTP:alpha-D-galactose-1-phosphate uridylyltransferase (reversible), EC 2.7.7.10, 2.7.7.64
   Diphosphate, Pyrophosphate + UDP-alpha-D-galactose + H+, proton + 0.306794 prot_standard => Uridine triphosphate + alpha-D-Galactose 1-phosphate  (chloroplast)
   Note: Evidence and GPR from Uniprot or BRENDA

7. UTP:alpha-D-galactose-1-phosphate uridylyltransferase, EC 2.7.7.10, 2.7.7.64
   Uridine triphosphate + alpha-D-Galactose 1-phosphate + 0.306794 prot_standard => Diphosphate, Pyrophosphate + UDP-alpha-D-galactose + H+, proton  (chloroplast)
   Note: Evidence and GPR from Uniprot or BRENDA

8. UDP-glucose:alpha-D-galactose-1-phosphate uridylyltransferase (reversible), EC 2.7.7.12
   UDP-alpha-D-galactose + 2 H+, proton + Glucose 1-phosphate + 0.306794 prot_standard => UDP-Glucose + alpha-D-Galactose 1-phosphate  (chloroplast)
   Note: Evidence and GPR from Uniprot or BRENDA

9. UDP-glucose:alpha-D-galactose-1-phosphate uridylyltransferase, EC 2.7.7.12
   UDP-Glucose + alpha-D-Galactose 1-phosphate + 0.306794 prot_standard => UDP-alpha-D-galactose + 2 H+, proton + Glucose 1-phosphate  (chloroplast)
   Note: Evidence and GPR from Uniprot or BRENDA

10. alpha-D-Glucose 1-phosphate 1,6-phosphomutase, EC 5.4.2.2
   2 H+, proton + Glucose 1-phosphate + 0.139895 prot_Q9SCY0 => alpha-D-Glucose 6-phosphate  (chloroplast)
   Genes: PGM [At5g51820]

11. alpha-D-Glucose 1-phosphate 1,6-phosphomutase (reversible), EC 5.4.2.2
   alpha-D-Glucose 6-phosphate + 0.0474518 prot_Q9SCY0 => 2 H+, proton + Glucose 1-phosphate  (chloroplast)
   Genes: PGM [At5g51820]

12. D-galactose 1-epimerase; (reversible), EC 5.1.3.3
   alpha-D-Galactose + 0.306794 prot_standard => D-Galactose  (chloroplast)
   Note: Unclear enzyme, but required to connect metabolism

Subsystem: Galactose metabolism